One subsystem of KBase model GCF_000270145.1, a genome-scale metabolic model of Streptococcus gallolyticus subsp. gallolyticus ATCC 43143: 3 reactions and 3 genes.
The model file names no subsystems; reactions are grouped by the subsystem or pathway that their identifiers have in BiGG, VMH, KEGG or MetaCyc, so a group may be only a fragment of its pathway.

1. UDP-N-acetylmuramate:L-alanine ligase (ADP-forming), EC 6.3.2.8
   ATP + L-Alanine + UDP-MurNAc → ADP + Phosphate + H+ + UDP-N-acetylmuramoyl-L-alanine  (cytosol)
   Genes: SGGB_RS09220
   KEGG R03193

2. UDP-N-acetylmuramoyl-L-alanine:D-glutamate ligase(ADP-forming), EC 6.3.2.9
   ATP + D-Glutamate + UDP-N-acetylmuramoyl-L-alanine → ADP + Phosphate + H+ + UDP-N-acetylmuramoyl-L-alanyl-D-glutamate  (cytosol)
   Genes: SGGB_RS03150
   KEGG R02783

3. glutamate racemase, EC 5.1.1.3
   L-Glutamate ⇌ D-Glutamate  (cytosol)
   Genes: SGGB_RS09165
   KEGG R00260

Subsystem: D-Glutamine and D-glutamate metabolism